ZS_bin_11_pep (JianfengLiu1/Biohydrogen_GEMs_iMeta): Nucleotide Salvage Pathway
Organism: an organism or community that the file does not name
83 reactions and 38 genes.
The model file names no subsystems; reactions are grouped by the subsystem or pathway that their identifiers have in BiGG, VMH, KEGG or MetaCyc, so a group may be only a fragment of its pathway.

1. Adenylate kinase (ADK1), EC 2.7.4.3
   AMP + ATP <-> 2 ADP  (cytosol)
   Genes: ZS_bin_11_GM000050

2. Adentylate kinase (GTP) (ADK3), EC 2.7.4.10, 2.7.4.4
   AMP + GTP <-> ADP + GDP  (cytosol)
   Genes: ZS_bin_11_GM000050

3. ADPribose diphosphatase (ADPRDP), EC 3.6.1.13
   ADPribose + H2O -> AMP + 2 H+ + Alpha-D-Ribose 5-phosphate  (cytosol)
   Genes: ZS_bin_11_GM000861

4. ATP amine hydrolysis (spontaneous) (ATPHs), EC 3.5.4.17, 3.5.4.18
   ATP + H2O + H+ -> ITP + Ammonium  (cytosol)
   Genes: none (spontaneous)

5. Adentylate kinase (ITP) (ADK4)
   AMP + ITP <-> ADP + IDP  (cytosol)
   Genes: ZS_bin_11_GM000050

6. Nucleoside triphosphate pyrophosphorylase (itp) (NTPP9), EC 3.6.1.-, 3.6.1.8, 3.6.1.9
   H2O + ITP -> H+ + IMP + Diphosphate  (cytosol)
   Genes: ZS_bin_11_GM000272

7. 5'-nucleotidase (IMP) (NTD11), EC 3.1.3.5, 3.1.3.99
   H2O + IMP -> Inosine + Phosphate  (cytosol)
   Genes: ZS_bin_11_GM000528

8. Purine-nucleoside phosphorylase (Inosine) (PUNP5), EC 2.4.2.1, 2.4.2.15
   Inosine + Phosphate <-> Hypoxanthine + Alpha-D-Ribose 1-phosphate  (cytosol)
   Genes: ZS_bin_11_GM000894

9. Hypoxanthine phosphoribosyltransferase (Hypoxanthine) (HXPRT), EC 2.4.2.8
   Hypoxanthine + 5-Phospho-alpha-D-ribose 1-diphosphate -> IMP + Diphosphate  (cytosol)
   Genes: ZS_bin_11_GM001101

10. Purine-nucleoside phosphorylase (Deoxyinosine) (PUNP6), EC 2.4.2.1, 2.4.2.4
   Deoxyinosine + Phosphate <-> 2-Deoxy-D-ribose 1-phosphate + Hypoxanthine  (cytosol)
   Genes: ZS_bin_11_GM000894

11. Deoxyuridine phosphorylase (DURIPP), EC 2.4.2.1, 2.4.2.2, 2.4.2.3, 2.4.2.4
   Deoxyuridine + Phosphate <-> 2-Deoxy-D-ribose 1-phosphate + Uracil  (cytosol)
   Genes: ZS_bin_11_GM001292

12. Purine-nucleoside phosphorylase (Deoxyadenosine) (PUNP2), EC 2.4.2.1
   Deoxyadenosine + Phosphate <-> 2-Deoxy-D-ribose 1-phosphate + Adenine  (cytosol)
   Genes: ZS_bin_11_GM000894

13. Purine-nucleoside phosphorylase (Deoxyguanosine) (PUNP4), EC 2.4.2.1, 2.4.2.4
   Deoxyguanosine + Phosphate <-> 2-Deoxy-D-ribose 1-phosphate + Guanine  (cytosol)
   Genes: ZS_bin_11_GM000894

14. Thymidine phosphorylase (TMDPP), EC 2.4.2.2, 2.4.2.4
   Phosphate + Thymidine <-> 2-Deoxy-D-ribose 1-phosphate + Thymine  (cytosol)
   Genes: ZS_bin_11_GM001292

15. Guanine phosphoribosyltransferase (GUAPRT), EC 2.4.2.22, 2.4.2.7, 2.4.2.8
   Guanine + 5-Phospho-alpha-D-ribose 1-diphosphate -> GMP + Diphosphate  (cytosol)
   Genes: ZS_bin_11_GM001101

16. Guanylate kinase (GMP:ATP) (GK1), EC 2.7.4.8
   ATP + GMP <-> ADP + GDP  (cytosol)
   Genes: ZS_bin_11_GM001250

17. 5'-nucleotidase (GMP) (NTD9), EC 3.1.3.5
   GMP + H2O -> Guanosine + Phosphate  (cytosol)
   Genes: ZS_bin_11_GM000464 or ZS_bin_11_GM000528 or ZS_bin_11_GM000665

18. Purine-nucleoside phosphorylase (Guanosine) (PUNP3), EC 2.4.2.1, 2.4.2.15
   Guanosine + Phosphate <-> Guanine + Alpha-D-Ribose 1-phosphate  (cytosol)
   Genes: ZS_bin_11_GM000894

19. Purine-nucleoside phosphorylase (Adenosine) (PUNP1), EC 2.4.2.1
   Adenosine + Phosphate <-> Adenine + Alpha-D-Ribose 1-phosphate  (cytosol)
   Genes: ZS_bin_11_GM000894

20. Adenine phosphoribosyltransferase (ADPT), EC 2.4.2.7, 2.4.2.8
   Adenine + 5-Phospho-alpha-D-ribose 1-diphosphate -> AMP + Diphosphate  (cytosol)
   Genes: ZS_bin_11_GM000151

21. Purine-nucleoside phosphorylase (Xanthosine) (PUNP7), EC 2.4.2.-, 2.4.2.1
   Phosphate + Xanthosine <-> Alpha-D-Ribose 1-phosphate + Xanthine  (cytosol)
   Genes: ZS_bin_11_GM000894

22. Pyrimidine-nucleoside phosphorylase (uracil) (PYNP2r), EC 2.4.2.2, 2.4.2.3
   Phosphate + Uridine <-> Alpha-D-Ribose 1-phosphate + Uracil  (cytosol)
   Genes: ZS_bin_11_GM001292

23. Dihydrouracil dehydrogenase (NAD) (DURADx), EC 1.3.1.1
   5,6-dihydrouracil + NAD+ <-> H+ + NADH + Uracil  (cytosol)
   Genes: ZS_bin_11_GM001215 or ZS_bin_11_GM001216 or (ZS_bin_11_GM001215 and ZS_bin_11_GM001216)

24. Uracil phosphoribosyltransferase (UPPRT), EC 2.4.2.9
   5-Phospho-alpha-D-ribose 1-diphosphate + Uracil -> Diphosphate + UMP  (cytosol)
   Genes: ZS_bin_11_GM001116

25. 5'-nucleotidase (UMP) (NTD2), EC 3.1.3.5
   H2O + UMP -> Phosphate + Uridine  (cytosol)
   Genes: ZS_bin_11_GM000528 or ZS_bin_11_GM000665

26. Uridine kinase  ATPUridine (URIK1), EC 2.7.1.213, 2.7.1.48
   ATP + Uridine -> ADP + H+ + UMP  (cytosol)
   Genes: ZS_bin_11_GM001073

27. UMP kinase (UMPK), EC 2.7.4.14, 2.7.4.22, 2.7.4.4
   ATP + UMP <-> ADP + UDP  (cytosol)
   Genes: ZS_bin_11_GM000687 or ZS_bin_11_GM001060

28. Uridine kinase (GTP:Uridine) (URIK2), EC 2.7.1.48
   GTP + Uridine -> GDP + H+ + UMP  (cytosol)
   Genes: ZS_bin_11_GM001073

29. Xanthine phosphoribosyltransferase (XPPT), EC 2.4.2.22, 2.4.2.8
   5-Phospho-alpha-D-ribose 1-diphosphate + Xanthine -> Diphosphate + Xanthosine 5'-phosphate  (cytosol)
   Genes: ZS_bin_11_GM001083

30. 5'-nucleotidase (XMP) (NTD10), EC 3.1.3.5
   H2O + Xanthosine 5'-phosphate -> Phosphate + Xanthosine  (cytosol)
   Genes: ZS_bin_11_GM000464 or ZS_bin_11_GM000528 or ZS_bin_11_GM000665

31. Cytosine deaminase (CSND), EC 3.5.4.1
   Cytosine + H2O + H+ -> Ammonium + Uracil  (cytosol)
   Genes: ZS_bin_11_GM000751

32. Cytidylate kinase (CMP) (CYTK1), EC 2.7.4.14, 2.7.4.25
   ATP + CMP <-> ADP + CDP  (cytosol)
   Genes: ZS_bin_11_GM001060

33. Nucleoside-diphosphate kinase (ATP:CDP) (NDPK3), EC 2.7.4.6
   ATP + CDP <-> ADP + CTP  (cytosol)

34. Nucleoside-triphosphatase (CTP) (NTP5), EC 3.6.1.15, 3.6.1.5
   CTP + H2O -> CDP + H+ + Phosphate  (cytosol)
   Genes: ZS_bin_11_GM000615

35. Ribonucleoside-diphosphate reductase (CDP) (RNDR3), EC 1.17.4.1
   CDP + Reduced thioredoxin -> DCDP + H2O + Oxidized thioredoxin  (cytosol)
   Genes: ZS_bin_11_GM000030

36. Cytidylate kinase (dCMP) (CYTK2), EC 2.7.4.13, 2.7.4.14, 2.7.4.25
   ATP + DCMP <-> ADP + DCDP  (cytosol)
   Genes: ZS_bin_11_GM001060

37. Nucleoside triphosphate pyrophosphorylase (ctp) (NTPP4), EC 3.6.1.65, 3.6.1.8, 3.6.1.9
   CTP + H2O -> CMP + H+ + Diphosphate  (cytosol)
   Genes: ZS_bin_11_GM000272

38. Ribonucleoside triphosphate reductase  CTP (RNTR3), EC 1.17.4.2
   CTP + Reduced thioredoxin -> DCTP + H2O + Oxidized thioredoxin  (cytosol)
   Genes: ZS_bin_11_GM000842

39. DCTP deaminase (DCTPD), EC 3.5.4.13
   DCTP + H2O + H+ -> DUTP + Ammonium  (cytosol)
   Genes: ZS_bin_11_GM000207

40. DUTP diphosphatase (DUTPDP), EC 3.6.1.-, 3.6.1.23, 3.6.1.9
   DUTP + H2O -> DUMP + H+ + Diphosphate  (cytosol)
   Genes: ZS_bin_11_GM000988

41. 5'-nucleotidase (dUMP) (NTD1), EC 3.1.3.5, 3.1.3.89
   DUMP + H2O -> Deoxyuridine + Phosphate  (cytosol)
   Genes: ZS_bin_11_GM000528 or ZS_bin_11_GM000665

42. Deoxyuridine kinase (ATP:Deoxyuridine) (DURIK1), EC 2.7.1.145, 2.7.1.21
   ATP + Deoxyuridine -> ADP + DUMP + H+  (cytosol)
   Genes: ZS_bin_11_GM000778

43. Uridylate kinase (dUMP) (URIDK2r), EC 2.7.4.13, 2.7.4.4, 2.7.4.9
   ATP + DUMP <-> ADP + DUDP  (cytosol)
   Genes: ZS_bin_11_GM000429 or ZS_bin_11_GM000687

44. Nucleoside triphosphate pyrophosphorylase (dctp) (NTPP3), EC 3.6.1.12, 3.6.1.65, 3.6.1.9
   DCTP + H2O -> DCMP + H+ + Diphosphate  (cytosol)
   Genes: ZS_bin_11_GM000272

45. 5'-nucleotidase (dCMP) (NTD3), EC 3.1.3.5, 3.1.3.89
   DCMP + H2O -> Deoxycytidine + Phosphate  (cytosol)
   Genes: ZS_bin_11_GM000528 or ZS_bin_11_GM000665

46. Deoxycytidine deaminase (DCYTD), EC 3.5.4.5
   Deoxycytidine + H2O + H+ -> Deoxyuridine + Ammonium  (cytosol)
   Genes: ZS_bin_11_GM000207 or ZS_bin_11_GM000646

47. Diguanylate cyclase (DGUNC)
   2 GTP -> Cyclic diguanosine monophosphate + 2 Diphosphate  (cytosol)
   Genes: ZS_bin_11_GM000032 or ZS_bin_11_GM000402 or ZS_bin_11_GM000667 or ZS_bin_11_GM000827 or ZS_bin_11_GM001132 or ZS_bin_11_GM001146

48. Guanylate cyclase (GUACYC), EC 4.6.1.1, 4.6.1.2
   GTP -> 3',5'-Cyclic GMP + Diphosphate  (cytosol)
   Genes: ZS_bin_11_GM000667 or ZS_bin_11_GM001132

49. 3',5'-cyclic-nucleotide phosphodiesterase (PDE4), EC 3.1.4.17, 3.1.4.35
   3',5'-Cyclic GMP + H2O -> GMP + H+  (cytosol)
   Genes: ZS_bin_11_GM001132

50. Linear diguanylate phosphodiesterase (LDGUNPD)
   5-Phosphoguanylyl(3->5)guanosine + H2O -> 2 GMP + H+  (cytosol)

51. Nucleoside-diphosphate kinase (ATP:UDP) (NDPK2), EC 2.7.4.6
   ATP + UDP <-> ADP + UTP  (cytosol)

52. Nucleoside triphosphate pyrophosphorylase (utp) (NTPP8), EC 3.6.1.8, 3.6.1.9
   H2O + UTP -> H+ + Diphosphate + UMP  (cytosol)
   Genes: ZS_bin_11_GM000272

53. Ribonucleoside triphosphate reductase  UTP (RNTR4), EC 1.17.4.2
   Reduced thioredoxin + UTP -> DUTP + H2O + Oxidized thioredoxin  (cytosol)
   Genes: ZS_bin_11_GM000842

54. Nicotinate-nucleotide adenylyltransferase (NNATr), EC 2.7.7.1, 2.7.7.18
   ATP + H+ + Nicotinate D-ribonucleotide <-> Deamino-NAD+ + Diphosphate  (cytosol)
   Genes: ZS_bin_11_GM001003

55. 5'-nucleotidase (CMP) (NTD4), EC 3.1.3.5, 3.1.3.91
   CMP + H2O -> Cytidine + Phosphate  (cytosol)
   Genes: ZS_bin_11_GM000528 or ZS_bin_11_GM000665

56. Cytidine deaminase (CYTD), EC 3.5.4.5
   Cytidine + H2O + H+ -> Ammonium + Uridine  (cytosol)
   Genes: ZS_bin_11_GM000646

57. ATP:cytidine 5'-phosphotransferase (CYTDK1), EC 2.7.1.213, 2.7.1.48
   ATP + Cytidine -> ADP + CMP + H+  (cytosol)
   Genes: ZS_bin_11_GM001073

58. Cytidine kinase (GTP) (CYTDK2), EC 2.7.1.213, 2.7.1.48
   Cytidine + GTP -> CMP + GDP + H+  (cytosol)
   Genes: ZS_bin_11_GM001073

59. 5'-nucleotidase (AMP) (NTD7), EC 3.1.3.5
   AMP + H2O -> Adenosine + Phosphate  (cytosol)
   Genes: ZS_bin_11_GM000464 or ZS_bin_11_GM000528 or ZS_bin_11_GM000665

60. Adenosine kinase (ADNK1), EC 2.7.1.20, 2.7.1.74
   Adenosine + ATP -> ADP + AMP + H+  (cytosol)
   Genes: ZS_bin_11_GM000050

61. Nucleoside-triphosphatase (GTP) (NTP3), EC 3.6.1.15, 3.6.1.5, 3.6.5.1, 3.6.5.2, 3.6.5.3, 3.6.5.4, 3.6.5.5, 3.6.5.6
   GTP + H2O -> GDP + H+ + Phosphate  (cytosol)
   Genes: ZS_bin_11_GM000217 or ZS_bin_11_GM000262 or (ZS_bin_11_GM000217 and ZS_bin_11_GM000264)

62. Nucleoside triphosphate pyrophosphorylase (gtp) (NTPP2), EC 3.6.1.-, 3.6.1.8, 3.6.1.9
   GTP + H2O -> GMP + H+ + Diphosphate  (cytosol)
   Genes: ZS_bin_11_GM000272

63. Nucleoside triphosphate pyrophosphorylase (atp) (NTPP6), EC 3.6.1.8, 3.6.1.9
   ATP + H2O -> AMP + H+ + Diphosphate  (cytosol)
   Genes: ZS_bin_11_GM000272

64. Ribonucleoside-diphosphate reductase (ADP) (RNDR1), EC 1.17.4.1
   ADP + Reduced thioredoxin -> DADP + H2O + Oxidized thioredoxin  (cytosol)
   Genes: ZS_bin_11_GM000030

65. Deoxyadenylate kinase (DADK), EC 2.7.4.11, 2.7.4.13, 2.7.4.3
   ATP + DAMP <-> ADP + DADP  (cytosol)
   Genes: ZS_bin_11_GM000050

66. Ribonucleoside-diphosphate reductase (GDP) (RNDR2), EC 1.17.4.1
   GDP + Reduced thioredoxin -> DGDP + H2O + Oxidized thioredoxin  (cytosol)
   Genes: ZS_bin_11_GM000030

67. Deoxyguanylate kinase (dGMP:ATP) (DGK1), EC 2.7.4.12, 2.7.4.13, 2.7.4.8
   ATP + DGMP <-> ADP + DGDP  (cytosol)
   Genes: ZS_bin_11_GM001250

68. Ribonucleoside-diphosphate reductase (UDP) (RNDR4), EC 1.17.4.1
   Reduced thioredoxin + UDP -> DUDP + H2O + Oxidized thioredoxin  (cytosol)
   Genes: ZS_bin_11_GM000030

69. Ribonucleoside triphosphate reductase  ATP (RNTR1), EC 1.17.4.2
   ATP + Reduced thioredoxin -> DATP + H2O + Oxidized thioredoxin  (cytosol)
   Genes: ZS_bin_11_GM000842

70. DATP amine hydrolysis (spontaneous) (DATPHs)
   DATP + H2O + H+ -> DITP(4-) + Ammonium  (cytosol)
   Genes: none (spontaneous)

71. Nucleoside triphosphate pyrophosphorylase (ditp) (NTPP10), EC 3.6.1.-, 3.6.1.66
   DITP(4-) + H2O -> DIMP C10H12N4O7P + H+ + Diphosphate  (cytosol)
   Genes: ZS_bin_11_GM000272

72. 5'-nucleotidase (dIMP) (NTD12)
   DIMP C10H12N4O7P + H2O -> Deoxyinosine + Phosphate  (cytosol)
   Genes: ZS_bin_11_GM000528

73. Nucleoside triphosphate pyrophosphorylase (datp) (NTPP5), EC 3.6.1.19, 3.6.1.9
   DATP + H2O -> DAMP + H+ + Diphosphate  (cytosol)
   Genes: ZS_bin_11_GM000272

74. 5'-nucleotidase (dAMP) (NTD6), EC 3.1.3.5, 3.1.3.89
   DAMP + H2O -> Deoxyadenosine + Phosphate  (cytosol)
   Genes: ZS_bin_11_GM000464 or ZS_bin_11_GM000528 or ZS_bin_11_GM000665

75. Ribonucleoside triphosphate reductase  GTP (RNTR2), EC 1.17.4.2
   GTP + Reduced thioredoxin -> DGTP + H2O + Oxidized thioredoxin  (cytosol)
   Genes: ZS_bin_11_GM000842

76. Nucleoside triphosphate pyrophosphorylase (dgtp) (NTPP1), EC 3.6.1.-, 3.6.1.19, 3.6.1.9
   DGTP + H2O -> DGMP + H+ + Diphosphate  (cytosol)
   Genes: ZS_bin_11_GM000272

77. 5'-nucleotidase (dGMP) (NTD8), EC 3.1.3.5, 3.1.3.89
   DGMP + H2O -> Deoxyguanosine + Phosphate  (cytosol)
   Genes: ZS_bin_11_GM000464 or ZS_bin_11_GM000528 or ZS_bin_11_GM000665

78. Nucleoside triphosphate tripolyhydrolase (NTPTP1), EC 3.1.5.1
   DGTP + H2O -> Deoxyguanosine + Inorganic triphosphate  (cytosol)
   Genes: ZS_bin_11_GM000990

79. DTMP kinase (DTMPK), EC 2.7.4.12, 2.7.4.13, 2.7.4.9
   ATP + DTMP <-> ADP + DTDP  (cytosol)
   Genes: ZS_bin_11_GM000429

80. Nucleoside-diphosphate kinase (ATP:dTDP) (NDPK4), EC 2.7.4.6
   ATP + DTDP <-> ADP + DTTP  (cytosol)

81. Nucleoside triphosphate pyrophosphorylase (dttp) (NTPP7), EC 3.6.1.19, 3.6.1.9
   DTTP + H2O -> DTMP + H+ + Diphosphate  (cytosol)
   Genes: ZS_bin_11_GM000272

82. 5'-nucleotidase (dTMP) (NTD5), EC 3.1.3.35, 3.1.3.5, 3.1.3.89
   DTMP + H2O -> Phosphate + Thymidine  (cytosol)
   Genes: ZS_bin_11_GM000528 or ZS_bin_11_GM000665

83. Thymidine kinase (ATP:thymidine) (TMDK1), EC 2.7.1.145, 2.7.1.21
   ATP + Thymidine -> ADP + DTMP + H+  (cytosol)
   Genes: ZS_bin_11_GM000778